Phenylpropanoid biosynthesis in Zea mays (part 10 of 12)
Subsystem of v1 (niazchebuet/mazie_CH), a genome-scale metabolic model of Zea mays. It holds 126 reactions and 106 genes.
The model file names no subsystems; reactions are grouped by the subsystem or pathway that their identifiers have in BiGG, VMH, KEGG or MetaCyc, so a group may be only a fragment of its pathway.

reaction | equation | compartment | EC | gene rule | PMID
R04007[q]: Donor hydrogen-peroxide oxidoreductase | 4-Coumaryl Alcohol -> P-Hydroxyphenyl Lignin |  Mesophyll plastid | - | LOC100283382 or LOC100280824 or LOC100283382 or LOC100125639 or LOC100283382 or LOC100284887 or LOC100283382 or LOC103633187 or LOC100283382 or LOC103639570 or LOC100283382 or LOC100282124 or LOC100283382 or LOC100191217 or LOC100283382 or LOC100192761 or LOC100283382 or LOC103647239 or LOC100283382 or GRMZM2G115209 or LOC100283382 or AC205413.4_FG001 or LOC100283382 or AC230013.2_FG002 or LOC100283382 or LOC103635254 or LOC100283382 or LOC100192603 or LOC100283382 or LOC100279575 or LOC100283382 or LOC103638909 or LOC100283382 or LOC107548102 or LOC100283382 or LOC100191905 or LOC100283382 or LOC103635713 or LOC100283382 or LOC100282284 or LOC100283382 or LOC100382459 or LOC100283382 or LOC103633271 or LOC100283382 or LOC100273221 or LOC100283382 or LOC100285899 or LOC100283382 or LOC100281950 or LOC100283382 or LOC103628960 or LOC100283382 or AC197758.3_FG004 or LOC100283382 or AC211164.5_FG004 or LOC100283382 or LOC100216632 or LOC100283382 or LOC100272764 or LOC100283382 or LOC100384634 or LOC100283382 or LOC103642084 or LOC100283382 or LOC100280551 or LOC100280824 or LOC100125639 or LOC100280824 or LOC100284887 or LOC100280824 or LOC103633187 or LOC100280824 or LOC103639570 or LOC100280824 or LOC100282124 or LOC100280824 or LOC100191217 or LOC100280824 or LOC100192761 or LOC100280824 or LOC103647239 or LOC100280824 or GRMZM2G115209 or LOC100280824 or AC205413.4_FG001 or LOC100280824 or AC230013.2_FG002 or LOC100280824 or LOC103635254 or LOC100280824 or LOC100192603 or LOC100280824 or LOC100279575 or LOC100280824 or LOC103638909 or LOC100280824 or LOC107548102 or LOC100280824 or LOC100191905 or LOC100280824 or LOC103635713 or LOC100280824 or LOC100282284 or LOC100280824 or LOC100382459 or LOC100280824 or LOC103633271 or LOC100280824 or LOC100273221 or LOC100280824 or LOC100285899 or LOC100280824 or LOC100281950 or LOC100280824 or LOC103628960 or LOC100280824 or AC197758.3_FG004 or LOC100280824 or AC211164.5_FG004 or LOC100280824 or LOC100216632 or LOC100280824 or LOC100272764 or LOC100280824 or LOC100384634 or LOC100280824 or LOC103642084 or LOC100280824 or LOC100280551 or LOC100125639 or LOC100284887 or LOC100125639 or LOC103633187 or LOC100125639 or LOC103639570 or LOC100125639 or LOC100282124 or LOC100125639 or LOC100191217 or LOC100125639 or LOC100192761 or LOC100125639 or LOC103647239 or LOC100125639 or GRMZM2G115209 or LOC100125639 or AC205413.4_FG001 or LOC100125639 or AC230013.2_FG002 or LOC100125639 or LOC103635254 or LOC100125639 or LOC100192603 or LOC100125639 or LOC100279575 or LOC100125639 or LOC103638909 or LOC100125639 or LOC107548102 or LOC100125639 or LOC100191905 or LOC100125639 or LOC103635713 or LOC100125639 or LOC100282284 or LOC100125639 or LOC100382459 or LOC100125639 or LOC103633271 or LOC100125639 or LOC100273221 or LOC100125639 or LOC100285899 or LOC100125639 or LOC100281950 or LOC100125639 or LOC103628960 or LOC100125639 or AC197758.3_FG004 or LOC100125639 or AC211164.5_FG004 or LOC100125639 or LOC100216632 or LOC100125639 or LOC100272764 or LOC100125639 or LOC100384634 or LOC100125639 or LOC103642084 or LOC100125639 or LOC100280551 or LOC100284887 or LOC103633187 or LOC100284887 or LOC103639570 or LOC100284887 or LOC100282124 or LOC100284887 or LOC100191217 or LOC100284887 or LOC100192761 or LOC100284887 or LOC103647239 or LOC100284887 or GRMZM2G115209 or LOC100284887 or AC205413.4_FG001 or LOC100284887 or AC230013.2_FG002 or LOC100284887 or LOC103635254 or LOC100284887 or LOC100192603 or LOC100284887 or LOC100279575 or LOC100284887 or LOC103638909 or LOC100284887 or LOC107548102 or LOC100284887 or LOC100191905 or LOC100284887 or LOC103635713 or LOC100284887 or LOC100282284 or LOC100284887 or LOC100382459 or LOC100284887 or LOC103633271 or LOC100284887 or LOC100273221 or LOC100284887 or LOC100285899 or LOC100284887 or LOC100281950 or LOC100284887 or LOC103628960 or LOC100284887 or AC197758.3_FG004 or LOC100284887 or AC211164.5_FG004 or LOC100284887 or LOC100216632 or LOC100284887 or LOC100272764 or LOC100284887 or LOC100384634 or LOC100284887 or LOC103642084 or LOC100284887 or LOC100280551 or LOC103633187 or LOC103639570 or LOC103633187 or LOC100282124 or LOC103633187 or LOC100191217 or LOC103633187 or LOC100192761 or LOC103633187 or LOC103647239 or LOC103633187 or GRMZM2G115209 or LOC103633187 or AC205413.4_FG001 or LOC103633187 or AC230013.2_FG002 or LOC103633187 or LOC103635254 or LOC103633187 or LOC100192603 or LOC103633187 or LOC100279575 or LOC103633187 or LOC103638909 or LOC103633187 or LOC107548102 or LOC103633187 or LOC100191905 or LOC103633187 or LOC103635713 or LOC103633187 or LOC100282284 or LOC103633187 or LOC100382459 or LOC103633187 or LOC103633271 or LOC103633187 or LOC100273221 or LOC103633187 or LOC100285899 or LOC103633187 or LOC100281950 or LOC103633187 or LOC103628960 or LOC103633187 or AC197758.3_FG004 or LOC103633187 or AC211164.5_FG004 or LOC103633187 or LOC100216632 or LOC103633187 or LOC100272764 or LOC103633187 or LOC100384634 or LOC103633187 or LOC103642084 or LOC103633187 or LOC100280551 or LOC103639570 or LOC100282124 or LOC103639570 or LOC100191217 or LOC103639570 or LOC100192761 or LOC103639570 or LOC103647239 or LOC103639570 or GRMZM2G115209 or LOC103639570 or AC205413.4_FG001 or LOC103639570 or AC230013.2_FG002 or LOC103639570 or LOC103635254 or LOC103639570 or LOC100192603 or LOC103639570 or LOC100279575 or LOC103639570 or LOC103638909 or LOC103639570 or LOC107548102 or LOC103639570 or LOC100191905 or LOC103639570 or LOC103635713 or LOC103639570 or LOC100282284 or LOC103639570 or LOC100382459 or LOC103639570 or LOC103633271 or LOC103639570 or LOC100273221 or LOC103639570 or LOC100285899 or LOC103639570 or LOC100281950 or LOC103639570 or LOC103628960 or LOC103639570 or AC197758.3_FG004 or LOC103639570 or AC211164.5_FG004 or LOC103639570 or LOC100216632 or LOC103639570 or LOC100272764 or LOC103639570 or LOC100384634 or LOC103639570 or LOC103642084 or LOC103639570 or LOC100280551 or LOC100282124 or LOC100191217 or LOC100282124 or LOC100192761 or LOC100282124 or LOC103647239 or LOC100282124 or GRMZM2G115209 or LOC100282124 or AC205413.4_FG001 or LOC100282124 or AC230013.2_FG002 or LOC100282124 or LOC103635254 or LOC100282124 or LOC100192603 or LOC100282124 or LOC100279575 or LOC100282124 or LOC103638909 or LOC100282124 or LOC107548102 or LOC100282124 or LOC100191905 or LOC100282124 or LOC103635713 or LOC100282124 or LOC100282284 or LOC100282124 or LOC100382459 or LOC100282124 or LOC103633271 or LOC100282124 or LOC100273221 or LOC100282124 or LOC100285899 or LOC100282124 or LOC100281950 or LOC100282124 or LOC103628960 or LOC100282124 or AC197758.3_FG004 or LOC100282124 or AC211164.5_FG004 or LOC100282124 or LOC100216632 or LOC100282124 or LOC100272764 or LOC100282124 or LOC100384634 or LOC100282124 or LOC103642084 or LOC100282124 or LOC100280551 or LOC100191217 or LOC100192761 or LOC100191217 or LOC103647239 or LOC100191217 or GRMZM2G115209 or LOC100191217 or AC205413.4_FG001 or LOC100191217 or AC230013.2_FG002 or LOC100191217 or LOC103635254 or LOC100191217 or LOC100192603 or LOC100191217 or LOC100279575 or LOC100191217 or LOC103638909 or LOC100191217 or LOC107548102 or LOC100191217 or LOC100191905 or LOC100191217 or LOC103635713 or LOC100191217 or LOC100282284 or LOC100191217 or LOC100382459 or LOC100191217 or LOC103633271 or LOC100191217 or LOC100273221 or LOC100191217 or LOC100285899 or LOC100191217 or LOC100281950 or LOC100191217 or LOC103628960 or LOC100191217 or AC197758.3_FG004 or LOC100191217 or AC211164.5_FG004 or LOC100191217 or LOC100216632 or LOC100191217 or LOC100272764 or LOC100191217 or LOC100384634 or LOC100191217 or LOC103642084 or LOC100191217 or LOC100280551 or LOC100192761 or LOC103647239 or LOC100192761 or GRMZM2G115209 or LOC100192761 or AC205413.4_FG001 or LOC100192761 or AC230013.2_FG002 or LOC100192761 or LOC103635254 or LOC100192761 or LOC100192603 or LOC100192761 or LOC100279575 or LOC100192761 or LOC103638909 or LOC100192761 or LOC107548102 or LOC100192761 or LOC100191905 or LOC100192761 or LOC103635713 or LOC100192761 or LOC100282284 or LOC100192761 or LOC100382459 or LOC100192761 or LOC103633271 or LOC100192761 or LOC100273221 or LOC100192761 or LOC100285899 or LOC100192761 or LOC100281950 or LOC100192761 or LOC103628960 or LOC100192761 or AC197758.3_FG004 or LOC100192761 or AC211164.5_FG004 or LOC100192761 or LOC100216632 or LOC100192761 or LOC100272764 or LOC100192761 or LOC100384634 or LOC100192761 or LOC103642084 or LOC100192761 or LOC100280551 or LOC103647239 or GRMZM2G115209 or LOC103647239 or AC205413.4_FG001 or LOC103647239 or AC230013.2_FG002 or LOC103647239 or LOC103635254 or LOC103647239 or LOC100192603 or LOC103647239 or LOC100279575 or LOC103647239 or LOC103638909 or LOC103647239 or LOC107548102 or LOC103647239 or LOC100191905 or LOC103647239 or LOC103635713 or LOC103647239 or LOC100282284 or LOC103647239 or LOC100382459 or LOC103647239 or LOC103633271 or LOC103647239 or LOC100273221 or LOC103647239 or LOC100285899 or LOC103647239 or LOC100281950 or LOC103647239 or LOC103628960 or LOC103647239 or AC197758.3_FG004 or LOC103647239 or AC211164.5_FG004 or LOC103647239 or LOC100216632 or LOC103647239 or LOC100272764 or LOC103647239 or LOC100384634 or LOC103647239 or LOC103642084 or LOC103647239 or LOC100280551 or GRMZM2G115209 or AC205413.4_FG001 or GRMZM2G115209 or AC230013.2_FG002 or GRMZM2G115209 or LOC103635254 or GRMZM2G115209 or LOC100192603 or GRMZM2G115209 or LOC100279575 or GRMZM2G115209 or LOC103638909 or GRMZM2G115209 or LOC107548102 or GRMZM2G115209 or LOC100191905 or GRMZM2G115209 or LOC103635713 or GRMZM2G115209 or LOC100282284 or GRMZM2G115209 or LOC100382459 or GRMZM2G115209 or LOC103633271 or GRMZM2G115209 or LOC100273221 or GRMZM2G115209 or LOC100285899 or GRMZM2G115209 or LOC100281950 or GRMZM2G115209 or LOC103628960 or GRMZM2G115209 or AC197758.3_FG004 or GRMZM2G115209 or AC211164.5_FG004 or GRMZM2G115209 or LOC100216632 or GRMZM2G115209 or LOC100272764 or GRMZM2G115209 or LOC100384634 or GRMZM2G115209 or LOC103642084 or GRMZM2G115209 or LOC100280551 or AC205413.4_FG001 or AC230013.2_FG002 or AC205413.4_FG001 or LOC103635254 or AC205413.4_FG001 or LOC100192603 or AC205413.4_FG001 or LOC100279575 or AC205413.4_FG001 or LOC103638909 or AC205413.4_FG001 or LOC107548102 or AC205413.4_FG001 or LOC100191905 or AC205413.4_FG001 or LOC103635713 or AC205413.4_FG001 or LOC100282284 or AC205413.4_FG001 or LOC100382459 or AC205413.4_FG001 or LOC103633271 or AC205413.4_FG001 or LOC100273221 or AC205413.4_FG001 or LOC100285899 or AC205413.4_FG001 or LOC100281950 or AC205413.4_FG001 or LOC103628960 or AC205413.4_FG001 or AC197758.3_FG004 or AC205413.4_FG001 or AC211164.5_FG004 or AC205413.4_FG001 or LOC100216632 or AC205413.4_FG001 or LOC100272764 or AC205413.4_FG001 or LOC100384634 or AC205413.4_FG001 or LOC103642084 or AC205413.4_FG001 or LOC100280551 or AC230013.2_FG002 or LOC103635254 or AC230013.2_FG002 or LOC100192603 or AC230013.2_FG002 or LOC100279575 or AC230013.2_FG002 or LOC103638909 or AC230013.2_FG002 or LOC107548102 or AC230013.2_FG002 or LOC100191905 or AC230013.2_FG002 or LOC103635713 or AC230013.2_FG002 or LOC100282284 or AC230013.2_FG002 or LOC100382459 or AC230013.2_FG002 or LOC103633271 or AC230013.2_FG002 or LOC100273221 or AC230013.2_FG002 or LOC100285899 or AC230013.2_FG002 or LOC100281950 or AC230013.2_FG002 or LOC103628960 or AC230013.2_FG002 or AC197758.3_FG004 or AC230013.2_FG002 or AC211164.5_FG004 or AC230013.2_FG002 or LOC100216632 or AC230013.2_FG002 or LOC100272764 or AC230013.2_FG002 or LOC100384634 or AC230013.2_FG002 or LOC103642084 or AC230013.2_FG002 or LOC100280551 or LOC103635254 or LOC100192603 or LOC103635254 or LOC100279575 or LOC103635254 or LOC103638909 or LOC103635254 or LOC107548102 or LOC103635254 or LOC100191905 or LOC103635254 or LOC103635713 or LOC103635254 or LOC100282284 or LOC103635254 or LOC100382459 or LOC103635254 or LOC103633271 or LOC103635254 or LOC100273221 or LOC103635254 or LOC100285899 or LOC103635254 or LOC100281950 or LOC103635254 or LOC103628960 or LOC103635254 or AC197758.3_FG004 or LOC103635254 or AC211164.5_FG004 or LOC103635254 or LOC100216632 or LOC103635254 or LOC100272764 or LOC103635254 or LOC100384634 or LOC103635254 or LOC103642084 or LOC103635254 or LOC100280551 or LOC100192603 or LOC100279575 or LOC100192603 or LOC103638909 or LOC100192603 or LOC107548102 or LOC100192603 or LOC100191905 or LOC100192603 or LOC103635713 or LOC100192603 or LOC100282284 or LOC100192603 or LOC100382459 or LOC100192603 or LOC103633271 or LOC100192603 or LOC100273221 or LOC100192603 or LOC100285899 or LOC100192603 or LOC100281950 or LOC100192603 or LOC103628960 or LOC100192603 or AC197758.3_FG004 or LOC100192603 or AC211164.5_FG004 or LOC100192603 or LOC100216632 or LOC100192603 or LOC100272764 or LOC100192603 or LOC100384634 or LOC100192603 or LOC103642084 or LOC100192603 or LOC100280551 or LOC100279575 or LOC103638909 or LOC100279575 or LOC107548102 or LOC100279575 or LOC100191905 or LOC100279575 or LOC103635713 or LOC100279575 or LOC100282284 or LOC100279575 or LOC100382459 or LOC100279575 or LOC103633271 or LOC100279575 or LOC100273221 or LOC100279575 or LOC100285899 or LOC100279575 or LOC100281950 or LOC100279575 or LOC103628960 or LOC100279575 or AC197758.3_FG004 or LOC100279575 or AC211164.5_FG004 or LOC100279575 or LOC100216632 or LOC100279575 or LOC100272764 or LOC100279575 or LOC100384634 or LOC100279575 or LOC103642084 or LOC100279575 or LOC100280551 or LOC103638909 or LOC107548102 or LOC103638909 or LOC100191905 or LOC103638909 or LOC103635713 or LOC103638909 or LOC100282284 or LOC103638909 or LOC100382459 or LOC103638909 or LOC103633271 or LOC103638909 or LOC100273221 or LOC103638909 or LOC100285899 or LOC103638909 or LOC100281950 or LOC103638909 or LOC103628960 or LOC103638909 or AC197758.3_FG004 or LOC103638909 or AC211164.5_FG004 or LOC103638909 or LOC100216632 or LOC103638909 or LOC100272764 or LOC103638909 or LOC100384634 or LOC103638909 or LOC103642084 or LOC103638909 or LOC100280551 or LOC107548102 or LOC100191905 or LOC107548102 or LOC103635713 or LOC107548102 or LOC100282284 or LOC107548102 or LOC100382459 or LOC107548102 or LOC103633271 or LOC107548102 or LOC100273221 or LOC107548102 or LOC100285899 or LOC107548102 or LOC100281950 or LOC107548102 or LOC103628960 or LOC107548102 or AC197758.3_FG004 or LOC107548102 or AC211164.5_FG004 or LOC107548102 or LOC100216632 or LOC107548102 or LOC100272764 or LOC107548102 or LOC100384634 or LOC107548102 or LOC103642084 or LOC107548102 or LOC100280551 or LOC100191905 or LOC103635713 or LOC100191905 or LOC100282284 or LOC100191905 or LOC100382459 or LOC100191905 or LOC103633271 or LOC100191905 or LOC100273221 or LOC100191905 or LOC100285899 or LOC100191905 or LOC100281950 or LOC100191905 or LOC103628960 or LOC100191905 or AC197758.3_FG004 or LOC100191905 or AC211164.5_FG004 or LOC100191905 or LOC100216632 or LOC100191905 or LOC100272764 or LOC100191905 or LOC100384634 or LOC100191905 or LOC103642084 or LOC100191905 or LOC100280551 or LOC103635713 or LOC100282284 or LOC103635713 or LOC100382459 or LOC103635713 or LOC103633271 or LOC103635713 or LOC100273221 or LOC103635713 or LOC100285899 or LOC103635713 or LOC100281950 or LOC103635713 or LOC103628960 or LOC103635713 or AC197758.3_FG004 or LOC103635713 or AC211164.5_FG004 or LOC103635713 or LOC100216632 or LOC103635713 or LOC100272764 or LOC103635713 or LOC100384634 or LOC103635713 or LOC103642084 or LOC103635713 or LOC100280551 or LOC100282284 or LOC100382459 or LOC100282284 or LOC103633271 or LOC100282284 or LOC100273221 or LOC100282284 or LOC100285899 or LOC100282284 or LOC100281950 or LOC100282284 or LOC103628960 or LOC100282284 or AC197758.3_FG004 or LOC100282284 or AC211164.5_FG004 or LOC100282284 or LOC100216632 or LOC100282284 or LOC100272764 or LOC100282284 or LOC100384634 or LOC100282284 or LOC103642084 or LOC100282284 or LOC100280551 or LOC100382459 or LOC103633271 or LOC100382459 or LOC100273221 or LOC100382459 or LOC100285899 or LOC100382459 or LOC100281950 or LOC100382459 or LOC103628960 or LOC100382459 or AC197758.3_FG004 or LOC100382459 or AC211164.5_FG004 or LOC100382459 or LOC100216632 or LOC100382459 or LOC100272764 or LOC100382459 or LOC100384634 or LOC100382459 or LOC103642084 or LOC100382459 or LOC100280551 or LOC103633271 or LOC100273221 or LOC103633271 or LOC100285899 or LOC103633271 or LOC100281950 or LOC103633271 or LOC103628960 or LOC103633271 or AC197758.3_FG004 or LOC103633271 or AC211164.5_FG004 or LOC103633271 or LOC100216632 or LOC103633271 or LOC100272764 or LOC103633271 or LOC100384634 or LOC103633271 or LOC103642084 or LOC103633271 or LOC100280551 or LOC100273221 or LOC100285899 or LOC100273221 or LOC100281950 or LOC100273221 or LOC103628960 or LOC100273221 or AC197758.3_FG004 or LOC100273221 or AC211164.5_FG004 or LOC100273221 or LOC100216632 or LOC100273221 or LOC100272764 or LOC100273221 or LOC100384634 or LOC100273221 or LOC103642084 or LOC100273221 or LOC100280551 or LOC100285899 or LOC100281950 or LOC100285899 or LOC103628960 or LOC100285899 or AC197758.3_FG004 or LOC100285899 or AC211164.5_FG004 or LOC100285899 or LOC100216632 or LOC100285899 or LOC100272764 or LOC100285899 or LOC100384634 or LOC100285899 or LOC103642084 or LOC100285899 or LOC100280551 or LOC100281950 or LOC103628960 or LOC100281950 or AC197758.3_FG004 or LOC100281950 or AC211164.5_FG004 or LOC100281950 or LOC100216632 or LOC100281950 or LOC100272764 or LOC100281950 or LOC100384634 or LOC100281950 or LOC103642084 or LOC100281950 or LOC100280551 or LOC103628960 or AC197758.3_FG004 or LOC103628960 or AC211164.5_FG004 or LOC103628960 or LOC100216632 or LOC103628960 or LOC100272764 or LOC103628960 or LOC100384634 or LOC103628960 or LOC103642084 or LOC103628960 or LOC100280551 or AC197758.3_FG004 or AC211164.5_FG004 or AC197758.3_FG004 or LOC100216632 or AC197758.3_FG004 or LOC100272764 or AC197758.3_FG004 or LOC100384634 or AC197758.3_FG004 or LOC103642084 or AC197758.3_FG004 or LOC100280551 or AC211164.5_FG004 or LOC100216632 or AC211164.5_FG004 or LOC100272764 or AC211164.5_FG004 or LOC100384634 or AC211164.5_FG004 or LOC103642084 or AC211164.5_FG004 or LOC100280551 or LOC100216632 or LOC100272764 or LOC100216632 or LOC100384634 or LOC100216632 or LOC103642084 or LOC100216632 or LOC100280551 or LOC100272764 or LOC100384634 or LOC100272764 or LOC103642084 or LOC100272764 or LOC100280551 or LOC100384634 or LOC103642084 or LOC100384634 or LOC100280551 or LOC103642084 or LOC100280551 | -
R05700[m]: Coniferyl aldehyde NAD oxidoreductase | H2O + NAD + Coniferyl Aldehyde -> H+ + NADH + Ferulate |  Bundle sheath mitochondria | - | AAL99608 or rf2 or GRMZM2G380438 or rf2 or LOC103637346 or rf2 or LOC103629801 or rf2 or LOC542567 or rf2 or LOC541913 or rf2 or LOC541914 or GRMZM2G380438 or LOC103637346 or GRMZM2G380438 or LOC103629801 or GRMZM2G380438 or LOC542567 or GRMZM2G380438 or LOC541913 or GRMZM2G380438 or LOC541914 or LOC103637346 or LOC103629801 or LOC103637346 or LOC542567 or LOC103637346 or LOC541913 or LOC103637346 or LOC541914 or LOC103629801 or LOC542567 or LOC103629801 or LOC541913 or LOC103629801 or LOC541914 or LOC542567 or LOC541913 or LOC542567 or LOC541914 or LOC541913 or LOC541914 | -
R05700[n]: Coniferyl aldehyde NAD oxidoreductase | H2O + NAD + Coniferyl Aldehyde -> H+ + NADH + Ferulate |  Mesophyll mitochondria | - | AAL99608 or rf2 or GRMZM2G380438 or rf2 or LOC103637346 or rf2 or LOC103629801 or rf2 or LOC542567 or rf2 or LOC541913 or rf2 or LOC541914 or GRMZM2G380438 or LOC103637346 or GRMZM2G380438 or LOC103629801 or GRMZM2G380438 or LOC542567 or GRMZM2G380438 or LOC541913 or GRMZM2G380438 or LOC541914 or LOC103637346 or LOC103629801 or LOC103637346 or LOC542567 or LOC103637346 or LOC541913 or LOC103637346 or LOC541914 or LOC103629801 or LOC542567 or LOC103629801 or LOC541913 or LOC103629801 or LOC541914 or LOC542567 or LOC541913 or LOC542567 or LOC541914 or LOC541913 or LOC541914 | -
R06572[m]: rxn04426 | H+ + NADPH + Oxygen + Coniferyl Aldehyde -> H2O + NADP + 5-Hydroxy-Coniferaldehyde |  Bundle sheath mitochondria | - | - | -
R06576[m]: S-adenosyl-L-methionine:3,4-dihydroxy-trans-cinnamate | S-Adenosyl-L-Methionine + 5-Hydroxy-Coniferaldehyde -> Adenosyl-Homo-Cys + Sinapaldehyde |  Bundle sheath mitochondria | - | LOC103640406 or bm3 | -
R07442[m]: sinapoyl aldehyde NADP oxidoreductase | H2O + NADP + Sinapaldehyde -> H+ + NADPH + Sinapate |  Bundle sheath mitochondria | - | LOC541913 | -
R06572[n]: rxn04426 | H+ + NADPH + Oxygen + Coniferyl Aldehyde -> H2O + NADP + 5-Hydroxy-Coniferaldehyde |  Mesophyll mitochondria | - | - | -
R06576[n]: S-adenosyl-L-methionine:3,4-dihydroxy-trans-cinnamate | S-Adenosyl-L-Methionine + 5-Hydroxy-Coniferaldehyde -> Adenosyl-Homo-Cys + Sinapaldehyde |  Mesophyll mitochondria | - | LOC103640406 or bm3 | -
R07442[n]: sinapoyl aldehyde NADP oxidoreductase | H2O + NADP + Sinapaldehyde -> H+ + NADPH + Sinapate |  Mesophyll mitochondria | - | LOC541913 | -
R06573[p]: rxn04427 | H+ + NADPH + Oxygen + Coniferyl Alcohol -> H2O + NADP + 5-Hydroxyconiferyl Alcohol |  Bundle sheath plastid | - | - | -
R06577[p]: S-adenosyl-L-methionine:3,4-dihydroxy-trans-cinnamate | S-Adenosyl-L-Methionine + 5-Hydroxyconiferyl Alcohol -> Adenosyl-Homo-Cys + Sinapyl Alcohol |  Bundle sheath plastid | - | - | -
R08987[p]: R08987 | S-Adenosyl-L-Methionine + N1,N5,N10-Tri-(Hydroxyferuloyl)-Spermidine <-> Adenosyl-Homo-Cys + N1,N5-Tri-Di(Hydroxyferuloyl)-N10-Sinapoyl-Spermidine |  Bundle sheath plastid | - | LOC100384459 or LOC100275594 or LOC100384459 or LOC100274531 or LOC100384459 or AC198353.5_FG004 or LOC100384459 or GRMZM2G124284 or LOC100384459 or LOC100285845 or LOC100384459 or LOC100273522 or LOC100384459 or LOC100284053 or LOC100275594 or LOC100274531 or LOC100275594 or AC198353.5_FG004 or LOC100275594 or GRMZM2G124284 or LOC100275594 or LOC100285845 or LOC100275594 or LOC100273522 or LOC100275594 or LOC100284053 or LOC100274531 or AC198353.5_FG004 or LOC100274531 or GRMZM2G124284 or LOC100274531 or LOC100285845 or LOC100274531 or LOC100273522 or LOC100274531 or LOC100284053 or AC198353.5_FG004 or GRMZM2G124284 or AC198353.5_FG004 or LOC100285845 or AC198353.5_FG004 or LOC100273522 or AC198353.5_FG004 or LOC100284053 or GRMZM2G124284 or LOC100285845 or GRMZM2G124284 or LOC100273522 or GRMZM2G124284 or LOC100284053 or LOC100285845 or LOC100273522 or LOC100285845 or LOC100284053 or LOC100273522 or LOC100284053 | -